KBase model GCF_000565195.1: Cofactor and Prosthetic Group Biosynthesis
Organism: Spiroplasma mirum ATCC 29335
4 reactions and 1 gene.
The model file names no subsystems; reactions are grouped by the subsystem or pathway that their identifiers have in BiGG, VMH, KEGG or MetaCyc, so a group may be only a fragment of its pathway.

reaction | equation | compartment | EC | gene rule | PMID
2C-methyl-D-erythritol 2,4 cyclodiphosphate dehydratase | NADH + H+ + 2-C-methyl-D-erythritol2-4-cyclodiphosphate → H2O + NAD + 1-Hydroxy-2-methyl-2-butenyl 4-diphosphate | cytosol | - | P344_RS02985 | -
thiazole phosphate synthesis | ATP + L-Tyrosine + L-Cysteine + 1-deoxy-D-xylulose5-phosphate → H2O + CO2 + PPi + AMP + L-Alanine + 2 H+ + 4-Methyl-5--2-phosphoethyl-thiazole + 4-Hydroxy-benzylalcohol | cytosol | - | - | -
S-adenosylmethione:2-demethylmenaquinone methyltransferase | S-Adenosyl-L-methionine + 2-Demethylmenaquinone 8 → S-Adenosyl-homocysteine + H+ + Menaquinone 8 | cytosol | - | - | -
protoporphyrinogen oxidase (anaerobic) | 3 Fumarate + ProtoporphyrinogenIX → 3 Succinate + Protoporphyrin | cytosol | 1.3.3.4 | - | -